S-methyl-5-thio-alpha-D-ribose 1-phosphate degradation I in an organism or community that the file does not name
Subsystem of GCA_900475675.1 (dienerlab/2026_strain_course), a genome-scale metabolic model of an organism or community that the file does not name. It holds 3 reactions and 1 gene.

1. 2-Oxoglutaramate amidohydrolase (rxn00200_c0), EC 3.5.1.3, 3.5.1.111
   H2O + 2-Oxoglutaramate => 2-Oxoglutarate + NH3  (cytosol)
   Genes: LS483403_1_523

2. 2-Oxosuccinamate amidohydrolase (rxn00254_c0), EC 3.5.1.3, 3.5.1.111
   H2O + 2-Oxosuccinamate => NH3 + Oxaloacetate  (cytosol)
   Genes: LS483403_1_523

3. Monoamide of a dicarboxylic acid amidohydrolase (rxn06489_c0), EC 3.5.1.3, 3.5.1.111
   H2O + Monoamide of a dicarboxylic acid <=> NH3 + Dicarboxylate  (cytosol)
   Genes: LS483403_1_523